AGORA2 Escherichia coli TW00353: Galactose metabolism
Organism: Escherichia coli TW00353
11 reactions and 12 genes.

reaction | equation | compartment | EC | gene rule | PMID
galactonate dehydratase | D-Galactonate => 2-Dehydro-3-deoxy-D-galactonate + H2O | cytosol | 4.2.1.6 | BD92_RS03775 | -
2-dehydro-3-deoxygalactonokinase | 2-Dehydro-3-deoxy-D-galactonate + ATP => 2-Dehydro-3-deoxy-D-galactonate 6-phosphate + ADP + H+ | cytosol | 2.7.1.58 | BD92_RS03765 | -
2-dehydro-3-deoxy-6-phosphogalactonate aldolase | 2-Dehydro-3-deoxy-D-galactonate 6-phosphate <=> Glyceraldehyde 3-phosphate + Pyruvate | cytosol | 4.1.2.21 | BD92_RS03770 | -
Tagatose-bisphosphate aldolase | D-Tagatose 1,6-biphosphate <=> Dihydroxyacetone phosphate + Glyceraldehyde 3-phosphate | cytosol | 4.1.2.40 | BD92_RS06700 | -
Galactitol-1-phosphate dehydrogenase | Galactitol 1-phosphate + NAD+ <=> H+ + NADH + D-Tagatose 6-phosphate | cytosol | 1.1.1.251 | BD92_RS11935 | -
b-galactosidase | H2O + Lactose => D-Galactose + D-glucose | cytosol | 3.2.1.23 | BD92_RS20750 | -
Galactokinase | ATP + D-Galactose => ADP + D-galactopyranose 1-phosphate + H+ | cytosol | 2.7.1.6 | BD92_RS18900 | -
Galactose-1-Phosphate Uridylyltransferase | D-galactopyranose 1-phosphate + H+ + UTP <=> Diphosphate + UDP-D-galactose(2-) | cytosol | 2.7.7.10, 2.7.7.64 | BD92_RS18895 | -
UDPglucose 4-Epimerase | UDPglucose <=> UDP-D-galactose(2-) | cytosol | 5.1.3.2 | BD92_RS12170 or BD92_RS18890 | -
UDPglucose-Hexose-1-Phosphate Uridylyltransferase | D-galactopyranose 1-phosphate + UDPglucose <=> D-Glucose 1-phosphate + UDP-D-galactose(2-) | cytosol | 2.7.7.12 | - | -
UTP-Glucose-1-Phosphate Uridylyltransferase | D-Glucose 1-phosphate + H+ + UTP <=> Diphosphate + UDPglucose | cytosol | 2.7.7.9 | BD92_RS12175 or BD92_RS15965 | -

Genes: BD92_RS03765, BD92_RS03770, BD92_RS03775, BD92_RS18900, BD92_RS18895, BD92_RS12175, BD92_RS15965, BD92_RS11935, BD92_RS20750, BD92_RS06700, BD92_RS12170, BD92_RS18890